iHN637_CO (FrekMown/chemocobra): Citric Acid Cycle
Organism: an organism or community that the file does not name
8 reactions and 17 genes.
The model file names no subsystems; reactions are grouped by the subsystem or pathway that their identifiers have in BiGG, VMH, KEGG or MetaCyc, so a group may be only a fragment of its pathway.

1. Fumarate reductase (FRD2)
   Fumarate + Menaquinol 8 → Menaquinone 8 + Succinate  (cytosol)
   Genes: CLJU_RS11215 and CLJU_RS11225

2. Fumarase (FUM), EC 4.2.1.2
   Fumarate + H2O ⇌ L-Malate  (cytosol)
   Genes: CLJU_RS19995 and CLJU_RS19990

3. Malate dehydrogenase (MDH), EC 1.1.1.299, 1.1.1.37
   L-Malate + NAD+ ⇌ H+ + NADH + Oxaloacetate  (cytosol)
   Genes: CLJU_RS02910

4. Citrate synthase (CS), EC 2.3.3.1, 2.3.3.16, 2.3.3.3
   Acetyl-CoA + H2O + Oxaloacetate → Citrate + CoA + H+  (cytosol)
   Genes: CLJU_RS03250

5. Aconitate hydratase (ACONT), EC 4.2.1.3
   Citrate → Isocitrate  (cytosol)
   Genes: CLJU_RS03255 or CLJU_RS15025 Closed in the default model.

6. Aconitase (half-reaction B, Isocitrate hydro-lyase) (ACONTb), EC 4.2.1.3
   Cis-Aconitate + H2O ⇌ Isocitrate  (cytosol)
   Genes: CLJU_RS15025 or CLJU_RS03255

7. Aconitase (half-reaction A, Citrate hydro-lyase) (ACONTa), EC 4.2.1.3
   Citrate ⇌ Cis-Aconitate + H2O  (cytosol)
   Genes: CLJU_RS03255 or CLJU_RS15025

8. Citrate lyase (CITL), EC 4.1.3.6
   Citrate → Acetate + Oxaloacetate  (cytosol)
   Genes: (CLJU_RS12485 or CLJU_RS19985 or CLJU_RS15040) and (CLJU_RS15035 or CLJU_RS12480 or CLJU_RS19980) and (CLJU_RS12475 or CLJU_RS19975 or CLJU_RS15030)